bigg_universe (cdanielmachado/carveme): COA SYNTHESIS
Organism: an organism or community that the file does not name
7 reactions.
The model file names no subsystems; reactions are grouped by the subsystem or pathway that their identifiers have in BiGG, VMH, KEGG or MetaCyc, so a group may be only a fragment of its pathway.

1. Pyrophasphatase (dephospho-CoA, extracellular) (DPCOAPPe), EC 3.6.1.9
   Dephospho-CoA + H2O ⇌ AMP + 2 H+ + Pantetheine 4'-phosphate  (extracellular space)

2. Phosphatase, Extracellular (PAN4PPe), EC 3.1.3.-
   H2O + Pantetheine 4'-phosphate ⇌ Phosphate + Pantetheine  (extracellular space)

3. ATP:pantothenate 4-phosphotransferase Pantothenate and CoA biosynthesis EC:2.7.1.33 (r0579), EC 2.7.1.34
   ATP + Pantetheine ⇌ ADP + H+ + Pantetheine 4'-phosphate  (mitochondria)

4. N-[(R)-4-Phosphopantothenoyl]-L-cysteine carboxy-lyase Pantothenate and CoA biosynthesis EC:4.1.1.36 (r0614)
   N-((R)-4-Phosphopantothenoyl)-L-cysteine + H+ ⇌ CO2 + Pantetheine 4'-phosphate  (mitochondria)

5. N-((R)-Pantothenoyl)-L-cysteine carboxy-lyase Pantothenate and CoA biosynthesis EC:4.1.1.30 (r0580)
   N-[(R)-pantothenoyl]-L-cysteinate + H+ ⇌ CO2 + Pantetheine  (cytosol)

6. [Acyl-carrier-protein] 4-pantetheine-phosphohydrolase Pantothenate and CoA biosynthesis EC:3.1.4.14 (r0366)
   Acyl carrier protein + H2O ⇌ Apo-ACP + Pantetheine 4'-phosphate  (cytosol)

7. CoA:apo-[acyl-carrier-protein] pantetheinephosphotransferase Pantothenate and CoA biosynthesis EC:2.7.8.7 (r0368)
   Apo-ACP + CoA ⇌ Acyl carrier protein + Adenosine 3',5'-bisphosphate  (cytosol)